One subsystem of Path2Models BMID000000142718, a genome-scale metabolic model of Cylindrospermum stagnale PCC 7417: 20 reactions and 25 genes.
The model assigns no subsystems; reactions are grouped by the KEGG pathway of their KEGG reaction, so a group may be only a fragment of its pathway. Arrows are two-way because the pipeline did not curate directions.

reaction | equation | compartment | EC | gene rule | PMID
isocitrate hydro-lyase (cis-aconitate-forming) | H2O + cis-aconitate(3-) ⇌ isocitrate(3-) | intracellular | 4.2.1.3 | Cylst_2806 | -
citrate hydro-lyase (cis-aconitate-forming) | H2O + cis-aconitate(3-) ⇌ citrate | intracellular | 4.2.1.3, 4.2.1.4 | Cylst_2806 | -
acetyl-CoA:oxaloacetate C-acetyltransferase (thioester-hydrolysing) | H2O + acetyl-CoA(4-) + oxaloacetate ⇌ H(+) + CoA + citrate | intracellular | 2.3.3.1, 2.3.3.3, 4.1.3.7 | Cylst_4146 | -
L-Glutamate:ammonia ligase (ADP-forming) | H(+) + L-glutamine zwitterion + ADP + phosphate ⇌ NH4(+) + ATP + L-glutamate | intracellular | 6.3.1.2 | Cylst_0715 or Cylst_1747 or Cylst_3990 | -
Glycine:2-oxoglutarate aminotransferase | 2-oxoglutarate + glycine ⇌ glyoxylate + L-glutamate | intracellular | 2.6.1.4, 2.6.1.44 | Cylst_2419 | -
L-Serine:glyoxylate aminotransferase | L-serine + glyoxylate ⇌ glycine + 3-hydroxypyruvate | intracellular | 2.6.1.45 | Cylst_2419 or Cylst_3198 | -
5,10-Methylenetetrahydrofolate:glycine hydroxymethyltransferase | (6R)-5,10-methylenetetrahydrofolate + H2O + glycine ⇌ L-serine + (6S)-5,6,7,8-tetrahydrofolate | intracellular | 2.1.2.1 | Cylst_3198 or Cylst_4459 | -
10-Formyltetrahydrofolate amidohydrolase | H2O + 10-formyltetrahydrofolate(2-) ⇌ H(+) + formate + (6S)-5,6,7,8-tetrahydrofolate | intracellular | 3.5.1.10 | Cylst_1536 | -
N-Formyl-L-aspartate amidohydrolase | H2O + N-formyl-L-aspartate(2-) ⇌ formate + L-aspartate(1-) | intracellular | 3.5.1.15, 3.5.1.8 | Cylst_2230 or Cylst_4708 | -
glycine synthase | glycine + (6S)-5,6,7,8-tetrahydrofolate + NAD(+) ⇌ NADH(2-) + CO(2) + NH4(+) + (6R)-5,10-methylenetetrahydrofolate | intracellular | 1.4.4.2, 1.8.1.4, 2.1.2.10 | Cylst_4458 or Cylst_4459 | -
(S)-malate:NAD+ oxidoreductase | H(+) + NADH(2-) + oxaloacetate ⇌ NAD(+) + (S)-malate | intracellular | 1.1.1.299, 1.1.1.37, 1.1.1.38 | Cylst_4943 | -
Glycolate:NAD+ oxidoreductase | H(+) + NADH(2-) + glyoxylate ⇌ glycolate + NAD(+) | intracellular | 1.1.1.26, 1.1.1.29, 1.1.1.79 | Cylst_4433 or Cylst_4434 | -
Glycolate:oxygen 2-oxidoreductase | hydrogen peroxide + glyoxylate ⇌ glycolate + dioxygen | intracellular | 1.1.3.-, 1.1.3.15 | Cylst_4433 or Cylst_4434 | -
2-Phosphoglycolate phosphohydrolase | H2O + 2-phosphonatoglycolate(3-) ⇌ glycolate + phosphate | intracellular | 3.1.3.18 | Cylst_2511 or Cylst_3412 | -
glycolate:NADP+ oxidoreductase | H(+) + NADPH + glyoxylate ⇌ glycolate + NADP(+) | intracellular | 1.1.1.26, 1.1.1.79 | Cylst_4433 or Cylst_4434 | -
glycolate:acceptor 2-oxidoreductase | AH2 + glyoxylate ⇌ glycolate + an oxidized electron acceptor | intracellular | 1.1.99.14 | Cylst_4433 or Cylst_4434 | -
D-Ribulose 1,5-bisphosphate oxygenase | 2 H(+) + 3-phospho-D-glycerate + 2-phosphonatoglycolate(3-) ⇌ D-ribulose 1,5-bisphosphate(4-) + dioxygen | intracellular | 4.1.1.-, 4.1.1.39 | Cylst_2043 or Cylst_2045 or Cylst_0261 or Cylst_0307 or Cylst_3371 | -
hydrogen-peroxide:hydrogen-peroxide oxidoreductase | 2 H2O + dioxygen ⇌ 2 hydrogen peroxide | intracellular | 1.11.1.21, 1.11.1.6 | Cylst_0044 | -
4-hydroxy-2-oxoglutarate glyoxylate-lyase (pyruvate-forming) | pyruvate + glyoxylate ⇌ 4-hydroxy-2-oxoglutarate(2-) | intracellular | 4.1.1.3, 4.1.2.14, 4.1.3.16 | Cylst_4094 | -
ATP:(R)-glycerate 3-phosphotransferase | H(+) + 3-phospho-D-glycerate + ADP ⇌ D-glycerate + ATP | intracellular | 2.7.1.31 | Cylst_3319 | -

Subsystem: Glyoxylate and dicarboxylate metabolism